Peptide metabolism in Staphylococcus aureus subsp aureus VRS5
Subsystem of AGORA2 Staphylococcus aureus subsp aureus VRS5, a genome-scale metabolic model of Staphylococcus aureus subsp aureus VRS5, version 2.01. It holds 18 reactions and 3 genes.

reaction | equation | compartment | EC | gene rule | PMID
Hydrolysis of L-alanyl-L-aspartate | L-alanyl-L-aspartate + H2O <-> L-alanine + L-aspartate | cytosol | 3.4.11.23 | MQI_RS14430 or MQI_RS09595 or MQI_RS12550 | -
Hydrolysis of L-alanyl-L-glutamine | L-alanyl-L-glutamine + H2O <-> L-alanine + L-glutamine | cytosol | 3.4.11.23 | MQI_RS14430 or MQI_RS09595 or MQI_RS12550 | -
Hydrolysis of L-alanyl-L-glutamate | L-alanyl-L-glutamate + H2O <-> L-alanine + L-glutamate | cytosol | 3.4.11.23 | MQI_RS14430 or MQI_RS09595 or MQI_RS12550 | -
Hydrolysis of L-alanylglycine | L-alanylglycine + H2O <-> L-alanine + Glycine | cytosol | 3.4.11.23 | MQI_RS14430 or MQI_RS09595 or MQI_RS12550 | -
Hydrolysis of L-alanyl-L-histidine | L-alanyl-L-histidine + H2O <-> L-alanine + L-histidine | cytosol | 3.4.11.23 | MQI_RS14430 or MQI_RS09595 or MQI_RS12550 | -
Hydrolysis of L-alanyl-L-leucine | L-alanyl-L-leucine + H2O <-> L-alanine + L-leucine | cytosol | 3.4.11.23 | MQI_RS14430 or MQI_RS09595 or MQI_RS12550 | -
Hydrolysis of L-alanyl-L-threonine | L-alanyl-L-threonine + H2O <-> L-alanine + L-threonine | cytosol | 3.4.11.23 | MQI_RS14430 or MQI_RS09595 or MQI_RS12550 | -
Hydrolysis of L-methionyl-L-alanine | H2O + L-methionyl-L-alanine <-> L-alanine + L-methionine | cytosol | 3.4.11.23 | MQI_RS14430 or MQI_RS09595 or MQI_RS12550 | -
Hydrolysis of Glycyl-L-methionine | Glycyl-L-methionine + H2O <-> Glycine + L-methionine | cytosol | 3.4.11.23 | MQI_RS14430 or MQI_RS09595 or MQI_RS12550 | -
Hydrolysis of Glycyl-L-asparagine | Glycyl-L-asparagine + H2O <-> L-asparagine + Glycine | cytosol | 3.4.11.23 | MQI_RS14430 or MQI_RS09595 or MQI_RS12550 | -
Hydrolysis of Glycyl-L-aspartate | Glycyl-L-aspartate + H2O <-> L-aspartate + Glycine | cytosol | 3.4.11.23 | MQI_RS14430 or MQI_RS09595 or MQI_RS12550 | -
Hydrolysis of Glycyl-L-glutamine | Glycyl-L-glutamine + H2O <-> L-glutamine + Glycine | cytosol | 3.4.11.23 | MQI_RS14430 or MQI_RS09595 or MQI_RS12550 | -
Hydrolysis of Glycyl-L-glutamate | Glycyl-L-glutamate + H2O <-> L-glutamate + Glycine | cytosol | 3.4.11.23 | MQI_RS14430 or MQI_RS09595 or MQI_RS12550 | -
Hydrolysis of Glycylleucine | Glycylleucine + H2O <-> Glycine + L-leucine | cytosol | 3.4.11.2 | MQI_RS14430 or MQI_RS09595 or MQI_RS12550 | -
Hydrolysis of Glycylphenylalanine | Glycylphenylalanine + H2O <-> Glycine + L-phenylalanine | cytosol | 3.4.11.2 | MQI_RS14430 or MQI_RS09595 or MQI_RS12550 | -
Hydrolysis of Prolylglycine | Glycylproline + H2O <-> Glycine + L-proline | cytosol | 3.4.13.18 | MQI_RS14430 or MQI_RS09595 or MQI_RS12550 | -
Hydrolysis of Glycyl-L-tyrosine | Glycyl-L-tyrosine + H2O <-> Glycine + L-tyrosine | cytosol | 3.4.11.23 | MQI_RS14430 or MQI_RS09595 or MQI_RS12550 | -
Gly-Cys aminopeptidase | Gly-Cys + H2O -> L-cysteine + Glycine | cytosol | - | MQI_RS14430 or MQI_RS09595 or MQI_RS12550 | -

Genes: MQI_RS14430, MQI_RS09595, MQI_RS12550